Pentose and glucuronate interconversions in Klebsiella pneumoniae subsp pneumoniae ST512 K30BO
Subsystem of AGORA2 Klebsiella pneumoniae subsp pneumoniae ST512 K30BO, a genome-scale metabolic model of Klebsiella pneumoniae subsp pneumoniae ST512 K30BO, version 2.01. It holds 34 reactions and 63 genes.
Reactions are grouped by the subsystem they have in other AGORA2 strains.

1. 2-dehydro-3-deoxy-D-pentonate aldolase (2DDPENGAL)
   2-Dehydro-3-deoxy-L-pentonate <-> glycolaldehyde + Pyruvate  (cytoplasm)
   Genes: WP_002887558.1

2. 2-Dehydro-3-deoxy-D-fuconate glycolaldehyde (DHDOFGA)
   2-Dehydro-3-deoxy-D-fuconate <-> (R)-lactaldehyde + Pyruvate  (cytoplasm)
   Genes: WP_002887558.1

3. lacaldehyde reductase (R-propane-1,2-diol forming) (LCARR), EC 1.1.1.77
   H+ + (R)-lactaldehyde + NADH <-> (R)-propane-1,2-diol + NAD+  (cytoplasm)
   Genes: BN18_RS09755 or WP_004219276.1 or WP_002882871.1

4. Lacaldehyde reductase (R-propane-1,2-diol forming), NADPH (LCARRy), EC 1.1.1.21
   H+ + (R)-lactaldehyde + NADPH <-> (R)-propane-1,2-diol + NADP+  (cytoplasm)
   Genes: BN18_RS23775

5. arabinose-5-phosphate isomerase (A5PISO), EC 5.3.1.13
   D-ribulose 5-phosphate(2-) <-> D-Arabinose 5-phosphate  (cytoplasm)
   Genes: BN18_RS16000

6. ATP:D-arabinose 5-phosphotransferase (ARABDPT)
   D-Arabinose + ATP <-> ADP + D-Arabinose 5-phosphate + H+  (cytoplasm)
   Genes: BN18_RS02195

7. D-arabitol dehydrogenase (ABTDG), EC 1.1.1.11
   D-Arabitol + NAD+ <-> H+ + NADH + D-xylulose  (cytoplasm)
   Genes: BN18_RS19115 or WP_002912678.1 or BN18_RS19115 or WP_002912678.1

8. xylose isomerase (XYLI1), EC 5.3.1.5
   aldehydo-D-xylose <-> D-xylulose  (cytoplasm)
   Genes: WP_002923185.1 or WP_032457814.1 or WP_004216985.1 or WP_002891476.1 or BN18_RS24420 or BN18_RS17030 or WP_002884631.1 or BN18_RS21565

9. L-arabinitol:NADP oxidoreductase (ABTOXy), EC 1.1.1.21
   L-arabinitol + NADP+ <-> L-arabinose + H+ + NADPH  (cytoplasm)

10. L-arabinose isomerase (ARAI), EC 5.3.1.4
   L-arabinose <-> L-Ribulose  (cytoplasm)
   Genes: BN18_RS07220 or WP_002888357.1 or BN18_RS05475 or WP_002903312.1 or BN18_RS15080

11. altronate hydrolase (ALTRH), EC 4.2.1.7
   D-Altronate -> 2-Dehydro-3-deoxy-D-gluconate + H2O  (cytoplasm)
   Genes: BN18_RS16435 or WP_002917898.1

12. 2-dehydro-3-deoxygluconokinase (DDGLK), EC 2.7.1.178, 2.7.1.45
   2-Dehydro-3-deoxy-D-gluconate + ATP -> 2-Dehydro-3-deoxy-D-gluconate 6-phosphate + ADP + H+  (cytoplasm)
   Genes: BN18_RS11180

13. 2-deoxy-D-gluconate 3-dehydrogenase (DGC3D2)
   2-Dehydro-3-deoxy-D-gluconate + NAD+ <-> 2,5-Diketo-3-deoxy-D-gluconate + H+ + NADH  (cytoplasm)
   Genes: BN18_RS23470 or WP_002901621.1 or WP_002916003.1 or BN18_RS16645

14. ATP:D-glucuronate 1-phosphotransferase (DGRNTPT)
   ATP + D-glucuronate <-> 1-Phospho-alpha-D-glucuronate + ADP  (cytoplasm)
   Genes: BN18_RS19095

15. 2-dehydro-L-gulonate reductase (NADPH) (DHGR)
   2-Dehydro-L-gulonate + H+ + NADPH <-> L-Idonate + NADP+  (cytoplasm)
   Genes: WP_002908285.1 or WP_002908287.1

16. 2-deoxy-D-gluconate 3-dehydrogenase (DOGDH)
   2-Deoxy-D-gluconate + NAD+ <-> 3-Dehydro-2-deoxy-D-gluconate + H+ + NADH  (cytoplasm)
   Genes: WP_002901621.1 or WP_002916003.1 or BN18_RS23470 or BN18_RS16645

17. D ribose aldose ketose isomerase (DRIBI)
   D-ribose <-> D-ribulose  (cytoplasm)
   Genes: BN18_RS23365

18. ribitol dehydrogenase (RBTDG), EC 1.1.1.56
   NAD+ + D-ribitol <-> H+ + NADH + D-ribulose  (cytoplasm)
   Genes: BN18_RS19100 or BN18_RS19100

19. L-Galactono-1,4-lactone:oxygen 3-oxidoreductase (GLACOR)
   L-Galactono-1,4-lactone + O2 <-> L-ascorbate + Hydrogen peroxide + H+  (cytoplasm)
   Genes: WP_002883453.1

20. D-Galactono-1,4-lactone hydroxyacylhydrolase (GLHAH)
   gamma-D-Galactonolactone + H2O <-> D-Galactonate + H+  (cytoplasm)
   Genes: WP_002889433.1 or WP_002910438.1

21. ATP:D-galacturonate 1-phosphotransferase (GLRNTPT)
   ATP + D-Galacturonate <-> ADP + D-Galacturonate 1-phosphate  (cytoplasm)
   Genes: WP_002912442.1

22. glucuronate isomerase (D-glucuronate) (GUI1), EC 5.3.1.12
   D-glucuronate <-> D-Fructuronate  (cytoplasm)
   Genes: WP_002917899.1 or BN18_RS16430

23. Mannonate oxidoreductase (MANAO), EC 1.1.1.57
   D-Mannonate + NAD+ <-> D-Fructuronate + H+ + NADH  (cytoplasm)
   Genes: BN18_RS08525 or WP_002903726.1

24. glucuronate isomerase (D-galacturonate) (GUI2), EC 5.3.1.12
   D-Galacturonate <-> D-Tagaturonate  (cytoplasm)
   Genes: BN18_RS16430 or WP_002917899.1

25. tagaturonate reductase (TAGURr), EC 1.1.1.58
   D-Altronate + NAD+ <-> H+ + NADH + D-Tagaturonate  (cytoplasm)
   Genes: WP_002904602.1 or BN18_RS20235 or BN18_RS02155 or WP_002887601.1

26. 3-keto-L-gulonate 6-phosphate decarboxylase (KG6PDC), EC 4.1.1.85
   3-keto-L-gulonate-6-phosphate + H+ -> CO2 + L-Xylulose 5-phosphate  (cytoplasm)
   Genes: BN18_RS13550

27. L-ribulose-5-phosphate 3-epimerase (RB5PE)
   L-Ribulose 5-phosphate <-> L-Xylulose 5-phosphate  (cytoplasm)
   Genes: BN18_RS13545 or WP_002914015.1

28. D-mannonate hydrolyase (MNNH), EC 4.2.1.8
   D-Mannonate -> 2-Dehydro-3-deoxy-D-gluconate + H2O  (cytoplasm)
   Genes: BN18_RS16935 or BN18_RS15935 or WP_002918448.1 or WP_002912952.1

29. ATP:D-ribulose-5-phosphate 1-phosphotransferase (PRKIN), EC 2.7.1.19
   ATP + D-ribulose 5-phosphate(2-) <-> ADP + H+ + D-Ribulose 1,5-bisphosphate  (cytoplasm)
   Genes: WP_002920153.1 or BN18_RS01955

30. L-ribulose-phosphate 4-epimerase (RBP4E), EC 5.1.3.4
   L-Ribulose 5-phosphate <-> D-xylulose 5-phosphate(2-)  (cytoplasm)
   Genes: WP_002885687.1 or BN18_RS07225 or WP_002888353.1

31. Rhamnulokinase (RMK2), EC 2.7.1.5
   ATP + L-xylulose <-> ADP + H+ + L-Xylulose 1-phosphate  (cytoplasm)
   Genes: WP_002882885.1 or BN18_RS03010

32. UDP galactose:undecaprenyl-phosphate galactose phosphotransferase (UCPGPT)
   Undecaprenyl phosphate + UDP-D-galactose(2-) <-> alpha-D-Galactosyl-diphosphoundecaprenol + UMP  (cytoplasm)
   Genes: BN18_RS21135

33. UDP-glucose 4,6-hydro-lyase (UDP-4-dehydro-6-deoxy-D-glucose-forming) (UDPG46HL)
   UDPglucose <-> H2O + UDP-4-dehydro-6-deoxy-D-glucose  (cytoplasm)
   Genes: WP_002912952.1 or WP_002918448.1 or BN18_RS15935 or BN18_RS16935

34. UDPglucoseNAD+ oxidoreductase (UDPGDr), EC 1.1.1.22
   H2O + 2 NAD+ + UDPglucose <-> 3 H+ + 2 NADH + UDP-D-glucuronate  (cytoplasm)
   Genes: WP_004152483.1 or BN18_RS21170

Genes: WP_002887558.1, BN18_RS16000, BN18_RS19115, WP_002912678.1, BN18_RS16435, WP_002917898.1, BN18_RS02195, BN18_RS07220, WP_002888357.1, BN18_RS05475, WP_002903312.1, BN18_RS15080, BN18_RS11180, BN18_RS23470, WP_002901621.1, WP_002916003.1, BN18_RS16645, BN18_RS19095, WP_002908285.1, WP_002908287.1, BN18_RS23365, WP_002883453.1, WP_002889433.1, WP_002910438.1, WP_002912442.1, WP_002917899.1, BN18_RS16430, BN18_RS13550, BN18_RS09755, WP_004219276.1, WP_002882871.1, BN18_RS23775, BN18_RS08525, WP_002903726.1, BN18_RS16935, BN18_RS15935, WP_002918448.1, WP_002912952.1, WP_002920153.1, BN18_RS01955, BN18_RS13545, WP_002914015.1, WP_002885687.1, BN18_RS07225, WP_002888353.1, BN18_RS19100, WP_002882885.1, BN18_RS03010, WP_002904602.1, BN18_RS20235, BN18_RS02155, WP_002887601.1, BN18_RS21135, WP_004152483.1, BN18_RS21170, WP_002923185.1, WP_032457814.1, WP_004216985.1, WP_002891476.1, BN18_RS24420, BN18_RS17030, WP_002884631.1, BN18_RS21565